Gut microbiome atlas model msp_0935: Arginine and proline metabolism
Organism: Peptostreptococcus anaerobius (metagenomic species pangenome msp_0935)
23 reactions.
The model file names no subsystems; reactions are grouped by the subsystem or pathway that their identifiers have in BiGG, VMH, KEGG or MetaCyc, so a group may be only a fragment of its pathway.

1. L-Arginine iminohydrolase, EC 3.5.3.6
   H2O + L-Arginine => NH3 + Citrulline  (cytosol)

2. L-Arginine carboxy-lyase, EC 4.1.1.19
   L-Arginine + H+ => CO2 + Agmatine  (cytosol)

3. N2-Acetyl-L-ornithine:2-oxoglutarate aminotransferase, EC 2.6.1.11
   2-Oxoglutarate + N-Acetylornithine <=> L-Glutamate + 2-Acetamido-5-oxopentanoate  (cytosol)

4. ATP:L-glutamate 5-phosphotransferase, EC 2.7.2.11
   ATP + L-Glutamate + H+ <=> ADP + L-Glutamyl 5-phosphate  (cytosol)

5. Acetyl-CoA:L-glutamate N-acetyltransferase, EC 2.3.1.1
   Acetyl-CoA + L-Glutamate => CoA + H+ + N-Acetyl-L-glutamate  (cytosol)

6. N2-Acetyl-L-ornithine:L-glutamate N-acetyltransferase, EC 2.3.1.35
   L-Glutamate + N-Acetylornithine <=> Ornithine + N-Acetyl-L-glutamate  (cytosol)

7. L-Ornithine carboxy-lyase, EC 4.1.1.17
   Ornithine + H+ => CO2 + Putrescine  (cytosol)

8. putrescine:2-oxoglutarate aminotransferase, EC 2.6.1.29, 2.6.1.82
   2-Oxoglutarate + Putrescine <=> L-Glutamate + 4-Aminobutanal  (cytosol)

9. 4-Aminobutyraldehyde:NAD+ oxidoreductase, EC 1.2.1.3
   H2O + NADP + 4-Aminobutanal => NADPH + 2 H+ + GABA  (cytosol)

10. L-Histidine:4-aminobutanoate ligase (AMP-forming), EC 6.3.2.11
   ATP + L-Histidine + GABA => PPi + AMP + Homocarnosine  (cytosol)

11. 4-aminobutanal:NAD+ 1-oxidoreductase, EC 1.2.1.19, 1.2.1.3
   H2O + NAD + 4-Aminobutanal => NADH + 2 H+ + GABA  (cytosol)

12. L-Ornithine ammonia-lyase(cyclizing), EC 4.3.1.12
   Ornithine => NH3 + H+ + L-Proline  (cytosol)

13. L-Proline:NAD+ 5-oxidoreductase, EC 1.5.1.2
   NAD + L-Proline <=> NADH + H+ + 1-Pyrroline-5-carboxylate  (cytosol)

14. L-Proline:NADP+ 5-oxidoreductase, EC 1.5.1.2
   NADP + L-Proline <=> NADPH + H+ + 1-Pyrroline-5-carboxylate  (cytosol)

15. L-Proline racemase, EC 5.1.1.4
   L-Proline <=> D-Proline  (cytosol)

16. 5-Aminopentanoate:lipoate oxidoreductase (cyclizing), EC 1.4.1.12, 1.21.4.1
   H+ + D-Proline + Dihydrolipoate => 5-Aminopentanoate + Lipoate  (cytosol)

17. ATP:N-acetyl-L-glutamate 5-phosphotransferase, EC 2.7.2.8
   ATP + H+ + N-Acetyl-L-glutamate <=> ADP + n-acetylglutamyl-phosphate  (cytosol)

18. N-Acetyl-L-glutamate-5-semialdehyde:NADP+ 5-oxidoreductase, EC 1.2.1.38
   NADP + Phosphate + 2-Acetamido-5-oxopentanoate <=> NADPH + n-acetylglutamyl-phosphate  (cytosol)

19. 4-Guanidinobutanamide amidohydrolase, EC 3.5.1.4
   H2O + 4-Guanidinobutanamide => NH3 + 4-Guanidinobutanoate  (cytosol)

20. trans-4-Hydroxy-L-proline:NAD+ 5-oxidoreductase, EC 1.5.1.2, 1.5.1.12
   NAD + trans-4-Hydroxy-L-proline <=> NADH + H+ + 3-Hydroxy-L-1-pyrroline-5-carboxylate  (cytosol)

21. trans-4-Hydroxy-L-proline:NADP+ 5-oxidoreductase, EC 1.5.1.2, 1.5.1.12
   NADP + trans-4-Hydroxy-L-proline <=> NADPH + H+ + 3-Hydroxy-L-1-pyrroline-5-carboxylate  (cytosol)

22. trans-L-3-Hydroxyproline hydro-lyase, EC 4.2.1.77
   trans-L-3-Hydroxyproline => H2O + 1-Pyrroline-2-carboxylate  (cytosol)

23. N4-Acetylaminobutanal:NAD+ oxidoreductase, EC 1.2.1.3
   H2O + NAD + N4-Acetylaminobutanal => NADH + 2 H+ + 4-Acetamidobutanoate  (cytosol)